A KEGG organism pathway
Organism: Salmonella enterica subsp. enterica serovar Javiana (Prokaryotes > Bacteria > Enterobacteria > Salmonella)
Genes are placed on KEGG's reference pathway by orthology. The organism may not use every step.

Reactions
* 4-Maleylacetoacetate <=> 4-Fumarylacetoacetate (R03181, EC 5.2.1.2). Catalysed by maleylacetoacetate isomerase: CFSAN001992_00480.
* Phenylacetaldehyde => Phenylacetic acid. Phenylacetaldehyde + NAD+ + H2O <=> Phenylacetic acid + NADH + H+ (R02536, EC 1.2.1.39). Catalysed by phenylacetaldehyde dehydrogenase: CFSAN001992_17930.

This pathway is Styrene degradation - Salmonella enterica subsp. enterica serovar Javiana.
KEGG pathway senj00643
Class: Metabolism > Xenobiotics biodegradation and metabolism
